A KEGG organism pathway
Organism: Arsenophonus apicola aApi_AU (Prokaryotes > Bacteria > Enterobacteria > Arsenophonus)
The steps and any description are KEGG's general ones. This genome's genes are matched to them by orthology.
Only part of this genome's gene assignments is listed here.

Reactions
  L-Tyrosine => L-Tyrosyl-tRNA(Tyr). ATP + L-Tyrosine + tRNA(Tyr) <=> AMP + Diphosphate + L-Tyrosyl-tRNA(Tyr) (R02918, EC 6.1.1.1). Catalysed by tyrosyl-tRNA synthetase: tyrS (QG404_07980).
  L-Alanine => L-Alanyl-tRNA. ATP + L-Alanine + tRNA(Ala) <=> AMP + Diphosphate + L-Alanyl-tRNA (R03038, EC 6.1.1.7). Catalysed by alanyl-tRNA synthetase: alaS (QG404_11120).
  L-Arginine => L-Arginyl-tRNA(Arg). ATP + L-Arginine + tRNA(Arg) <=> AMP + Diphosphate + L-Arginyl-tRNA(Arg) (R03646, EC 6.1.1.19). Catalysed by arginyl-tRNA synthetase: argS (QG404_08840).
  L-Asparagine => L-Asparaginyl-tRNA(Asn). ATP + L-Asparagine + tRNA(Asn) <=> AMP + Diphosphate + L-Asparaginyl-tRNA(Asn) (R03648, EC 6.1.1.22). Catalysed by asparaginyl-tRNA synthetase: asnS (QG404_10160).
  L-Cysteine => L-Cysteinyl-tRNA(Cys). ATP + L-Cysteine + tRNA(Cys) <=> AMP + Diphosphate + L-Cysteinyl-tRNA(Cys) (R03650, EC 6.1.1.16). Catalysed by cysteinyl-tRNA synthetase: cysS (QG404_04620).
  L-Glutamine => Glutaminyl-tRNA. ATP + L-Glutamine + tRNA(Gln) <=> AMP + Diphosphate + Glutaminyl-tRNA (R03652, EC 6.1.1.18). Catalysed by glutaminyl-tRNA synthetase: glnS (QG404_10755).
  Glycine => Glycyl-tRNA(Gly). ATP + Glycine + tRNA(Gly) <=> AMP + Diphosphate + Glycyl-tRNA(Gly) (R03654, EC 6.1.1.14). Catalysed by glycyl-tRNA synthetase alpha chain: glyQ (QG404_14345); glycyl-tRNA synthetase beta chain: glyS (QG404_14340).
  L-Histidine => L-Histidyl-tRNA(His). ATP + L-Histidine + tRNA(His) <=> AMP + Diphosphate + L-Histidyl-tRNA(His) (R03655, EC 6.1.1.21). Catalysed by histidyl-tRNA synthetase: hisS (QG404_05895).
  L-Isoleucine => L-Isoleucyl-tRNA(Ile). ATP + L-Isoleucine + tRNA(Ile) <=> AMP + Diphosphate + L-Isoleucyl-tRNA(Ile) (R03656, EC 6.1.1.5). Catalysed by isoleucyl-tRNA synthetase: ileS (QG404_04180).
  L-Leucine => L-Leucyl-tRNA. ATP + L-Leucine + tRNA(Leu) <=> AMP + Diphosphate + L-Leucyl-tRNA (R03657, EC 6.1.1.4). Catalysed by leucyl-tRNA synthetase: leuS (QG404_10840).
  L-Lysine => L-Lysyl-tRNA. ATP + L-Lysine + tRNA(Lys) <=> AMP + Diphosphate + L-Lysyl-tRNA (R03658, EC 6.1.1.6). Catalysed by lysyl-tRNA synthetase, class II: lysS (QG404_05195).
  L-Methionine => L-Methionyl-tRNA. ATP + L-Methionine + tRNA(Met) <=> AMP + Diphosphate + L-Methionyl-tRNA (R03659, EC 6.1.1.10). Catalysed by methionyl-tRNA synthetase: metG (QG404_09395).
  L-Methionyl-tRNA + 10-Formyltetrahydrofolate <=> Tetrahydrofolate + N-Formylmethionyl-tRNA (R03940, EC 2.1.2.9). Catalysed by methionyl-tRNA formyltransferase: fmt (QG404_13695).
  L-Phenylalanine => L-Phenylalanyl-tRNA(Phe). ATP + L-Phenylalanine + tRNA(Phe) <=> AMP + Diphosphate + L-Phenylalanyl-tRNA(Phe) (R03660, EC 6.1.1.20). Catalysed by phenylalanyl-tRNA synthetase alpha chain: pheS (QG404_09200); phenylalanyl-tRNA synthetase beta chain: pheT (QG404_09195).
  L-Proline => L-Prolyl-tRNA(Pro). ATP + L-Proline + tRNA(Pro) <=> AMP + Diphosphate + L-Prolyl-tRNA(Pro) (R03661, EC 6.1.1.15). Catalysed by prolyl-tRNA synthetase: proS (QG404_03845).
  L-Serine => L-Seryl-tRNA(Ser). ATP + L-Serine + tRNA(Ser) <=> AMP + Diphosphate + L-Seryl-tRNA(Ser) (R03662, EC 6.1.1.11). Catalysed by seryl-tRNA synthetase: serS (QG404_10320).
  L-Threonine => L-Threonyl-tRNA(Thr). ATP + L-Threonine + tRNA(Thr) <=> AMP + Diphosphate + L-Threonyl-tRNA(Thr) (R03663, EC 6.1.1.3). Catalysed by threonyl-tRNA synthetase: thrS (QG404_09220).
  L-Tryptophan => L-Tryptophanyl-tRNA(Trp). ATP + L-Tryptophan + tRNA(Trp) <=> AMP + Diphosphate + L-Tryptophanyl-tRNA(Trp) (R03664, EC 6.1.1.2). Catalysed by tryptophanyl-tRNA synthetase: trpS (QG404_01290).
  L-Valine => L-Valyl-tRNA(Val). ATP + L-Valine + tRNA(Val) <=> AMP + Diphosphate + L-Valyl-tRNA(Val) (R03665, EC 6.1.1.9). Catalysed by valyl-tRNA synthetase: QG404_02660.
  L-Aspartate => L-Aspartyl-tRNA(Asp). tRNA(Asp) + L-Aspartate + ATP <=> L-Aspartyl-tRNA(Asp) + Diphosphate + AMP (R05577, EC 6.1.1.12). Catalysed by aspartyl-tRNA synthetase: aspS (QG404_08815).
  L-Glutamate => L-Glutamyl-tRNA(Glu). tRNA(Glu) + L-Glutamate + ATP <=> L-Glutamyl-tRNA(Glu) + Diphosphate + AMP (R05578, EC 6.1.1.17). Catalysed by glutamyl-tRNA synthetase: gltX (QG404_05985).
  L-Serine => L-Seryl-tRNA(Sec). ATP + L-Serine + tRNA(Sec) <=> AMP + Diphosphate + L-Seryl-tRNA(Sec) (R08218, EC 6.1.1.11). Catalysed by seryl-tRNA synthetase: serS.
  L-Seryl-tRNA(Sec) => L-Selenocysteinyl-tRNA(Sec). L-Seryl-tRNA(Sec) + Selenophosphoric acid <=> L-Selenocysteinyl-tRNA(Sec) + Orthophosphate (R08219, EC 2.9.1.1). Catalysed by L-seryl-tRNA(Ser) seleniumtransferase: QG404_13070, selA (QG404_14705).

Other genes on the map
  QG404_03885: tRNA-Ile [K14227]
  QG404_01950: tRNA-Trp [K14235]
  QG404_01425: tRNA-Sec [K14238]

The pathway described above: Aminoacyl-tRNA biosynthesis - Arsenophonus apicola aApi_AU
KEGG pathway aapc00970
Class: Genetic Information Processing > Translation
